Sulfur cycle - Candidatus Pseudothioglobus singularis
KEGG pathway tsn01320
Organism: Candidatus Pseudothioglobus singularis (Prokaryotes > Bacteria > other Gammaproteobacteria > Pseudothioglobus)
Derived from the reference map by orthology, which does not show that the pathway is active here.
Class: Pathway map

## Dissimilatory sulfate reduction, sulfate => H2S (module M00596, partly present)
1) Sulfate => Adenylyl sulfate. ATP + Sulfate <=> Diphosphate + Adenylyl sulfate (R00529, EC 2.7.7.4). Catalysed by bifunctional enzyme CysN/CysC: W908_00550; sulfate adenylyltransferase: sat (W908_01285).
2) Adenylyl sulfate => Sulfite. AMP + Sulfite + FAD <=> Adenylyl sulfate + FADH2 (R08553, EC 1.8.99.2). Catalysed by adenylylsulfate reductase, subunit A: W908_01270; adenylylsulfate reductase, subunit B: W908_01275.
3) Sulfite => Protein-trisulfide. Reaction R00861. No gene is listed for this step.
4) Protein-trisulfide => Hydrogen sulfide. Hydrogen sulfide + Protein dithiol + 2 p-Benzoquinone <=> Protein-trisulfide + 2 Hydroquinone (R13227, EC 1.8.5.10). Catalysed by [DsrC]-trisulfide reductase subunit M: W908_06820; [DsrC]-trisulfide reductase subunit K: W908_06815.

## Further reactions
  Adenylyl sulfate => 3'-Phosphoadenylyl sulfate. ATP + Adenylyl sulfate <=> ADP + 3'-Phosphoadenylyl sulfate (R00509, EC 2.7.1.25). Catalysed by bifunctional enzyme CysN/CysC: W908_00550.
  Sulfite => Hydrogen sulfide. Hydrogen sulfide + 3 NADP+ + 3 H2O <=> Sulfite + 3 NADPH + 3 H+ (R00858, EC 1.8.1.2). Catalysed by sulfite reductase (NADPH) hemoprotein beta-component: W908_01190.
